AGORA2 Prevotella buccae ATCC 33574: Starch and sucrose metabolism
Organism: Prevotella buccae ATCC 33574
18 reactions and 14 genes.
Reactions are grouped by the subsystem they have in other AGORA2 strains.

reaction | equation | compartment | EC | gene rule | PMID
AMALT1: Amylomaltase (maltotriose) | Maltose + maltotriose → D-glucose + Maltotetraose | cytoplasm | 2.4.1.25 | g.3531.peg.1217 | -
MADGBG: beta-glucosidase (methyl-alpha-D-glucoside) | H2O + alpha-Methyl-D-glucoside ⇌ D-glucose + methanol | cytoplasm | 3.2.1.21 | g.3531.peg.4 or g.3531.peg.1540 or g.3531.peg.1766 or g.3531.peg.1992 or g.3531.peg.768 or g.3531.peg.1358 | -
MBDGBG: beta-glucosidase | H2O + beta-Methylglucoside ⇌ D-glucose + methanol | cytoplasm | 3.2.1.21 | g.3531.peg.1992 or g.3531.peg.768 or g.3531.peg.1358 or g.3531.peg.4 or g.3531.peg.1766 or g.3531.peg.1540 | -
AMALT2: Amylomaltase (maltotetraose) | Maltose + Maltotetraose → D-glucose + maltopentaose | cytoplasm | 2.4.1.25 | g.3531.peg.1217 | -
AMALT3: Amylomaltase (maltopentaose) | Maltose + maltopentaose → D-glucose + Maltohexaose | cytoplasm | 2.4.1.25 | g.3531.peg.1217 | -
AMALT4: Amylomaltase (maltohexaose) | Maltose + Maltohexaose → D-glucose + maltoheptaose | cytoplasm | 2.4.1.25 | g.3531.peg.1217 | -
AMY1epp: Alpha-Amylase, Extracellular (Strch1 -> Strch2), periplasmatic | 8 H2O + starch, structure 1 (1,6-{7[1,4-Glc], 4[1,4-Glc]}) → 8 D-glucose + starch, structure 2 (1,6-{2[1,4-Glc], [1,4-Glc]}) | periplasm | - | - | -
O16G2epp: Oligo-1, 6-Glucosidase (Strch2 ->Strch3), Extracellular, periplasmatic | H2O + starch, structure 2 (1,6-{2[1,4-Glc], [1,4-Glc]}) → D-glucose + Maltose | periplasm | - | - | -
AMY2epp: Alpha-Amylase, Extracellular (Glygn2 -> Glygn4), periplasmatic | glycogen, structure 2 (glycogenin-1,6-{7[1,4-Glc], 4[1,4-Glc]}) + 8 H2O → 8 D-glucose + glycogen, structure 4 (glycogenin-1,6-{2[1,4-Glc], [1,4-Glc]}) | periplasm | - | - | -
O16G1epp: Oligo-1, 6-Glucosidase (Glygn4 -> Glygn5), Extracellular, periplasmatic | glycogen, structure 4 (glycogenin-1,6-{2[1,4-Glc], [1,4-Glc]}) + H2O → D-glucose + glycogen, structure 5 (glycogenin-2[1,4-Glc]) | periplasm | - | - | -
GAMYepp: Glucoamylase, Extracellular (Glygn5 -> Malt), periplasmatic | glycogen, structure 5 (glycogenin-2[1,4-Glc]) + H2O → Tyr-194 of apo-glycogenin protein (primer for glycogen synthesis) + Maltose | periplasm | - | - | -
BGLA: 1,4-beta-D-Glucan glucohydrolase | cellobiose + H2O → 2 D-glucose | cytoplasm | 3.2.1.21 | g.3531.peg.1766 or g.3531.peg.1540 or g.3531.peg.4 or g.3531.peg.768 or g.3531.peg.1358 or g.3531.peg.1992 | -
DEXTRINASE: Maltodextrin glucosidase (dextrin) | Dextrin + 5 H2O → 6 D-glucose | cytoplasm | 3.2.1.20 | - | -
FFSD: beta-fructofuranosidase | H2O + Sucrose 6-phosphate → D-Fructose + D-Glucose 6-phosphate | cytoplasm | 3.2.1.26 | g.3531.peg.2186 | -
GLCP: glycogen phosphorylase | Glycogen + phosphate → D-Glucose 1-phosphate | cytoplasm | - | g.3531.peg.961 | -
G16BPS: 3 phospho D glyceroyl phosphate alpha D glucose 1 phosphate 6 phosphotransferase | 3-Phospho-D-glyceroyl phosphate + D-Glucose 1-phosphate ⇌ 3-Phospho-D-glycerate + Alpha-D-Glucose 1,6-bisphosphate | cytoplasm | - | g.3531.peg.480 | -
MALT: Alpha-Glucosidase | H2O + Maltose → 2 D-glucose | cytoplasm | 3.2.1.20 | g.3531.peg.825 or g.3531.peg.1461 or g.3531.peg.147 | -
MALTATr: maltose O-acetyltransferase | Acetyl-CoA + Maltose ⇌ Acetyl-maltose + CoA | cytoplasm | 2.3.1.79 | g.3531.peg.1867 | -

Genes: g.3531.peg.1217, g.3531.peg.1766, g.3531.peg.1540, g.3531.peg.4, g.3531.peg.768, g.3531.peg.1358, g.3531.peg.1992, g.3531.peg.2186, g.3531.peg.480, g.3531.peg.961, g.3531.peg.825, g.3531.peg.1461, g.3531.peg.147, g.3531.peg.1867